Shigella flexneri 2a str. 2457T SEED model (ModelSEED/ProjectNotebooks): Threonine and Homoserine Biosynthesis
Organism: Shigella flexneri 2a str. 2457T
4 reactions and 5 genes.

- NAD + L-Homoserine ⇌ NADH + H+ + L-Aspartate4-semialdehyde in the cytosol. L-Homoserine:NAD+ oxidoreductase (EC 1.1.1.3), encoded by peg.2 or peg.3196.
- H2O + O-Phospho-L-homoserine → Phosphate + H+ + L-Threonine in the cytosol. O-Phospho-L-homoserine phospho-lyase (adding water) (EC 4.2.3.1), encoded by peg.4.
- ATP + L-Aspartate + H+ ⇌ ADP + 4-Phospho-L-aspartate in the cytosol. ATP:L-aspartate 4-phosphotransferase (EC 2.7.2.4), encoded by peg.2 or peg.3044 or peg.3196.
- NADPH + 4-Phospho-L-aspartate → NADP + Phosphate + L-Aspartate4-semialdehyde in the cytosol. L-Aspartate-4-semialdehyde:NADP+ oxidoreductase (phosphorylating) (EC 1.2.1.11), encoded by peg.2174.

Genes: peg.2, peg.3196, peg.4, peg.3044, peg.2174